Cardiolipin Biosynthesis CL(18:1(9Z)/16:0/18:4(6Z,9Z,12Z,15Z)/18:1(9Z)) (SMP0214124)

Organism: Homo sapiens
Category: Metabolite Pathway / Metabolic

Summary
Cardiolipin (CL) is an important component of the inner mitochondrial membrane where it constitutes about 20% of the total lipid composition. It is essential for the optimal function of numerous enzymes that are involved in mitochondrial energy metabolism (Wikipedia). Cardiolipin biosynthesis occurs mainly in the mitochondria, but there also exists an alternative synthesis route for CDP-diacylglycerol that takes place in the endoplasmic reticulum. This second route may supplement this pathway. All membrane-localized enzymes are coloured dark green in the image. First, dihydroxyacetone phosphate (or glycerone phosphate) from glycolysis is used by the cytosolic enzyme glycerol-3-phosphate dehydrogenase [NAD(+)] to synthesize sn-glycerol 3-phosphate. Second, the mitochondrial outer membrane enzyme glycerol-3-phosphate acyltransferase esterifies an acyl-group to the sn-1 position of sn-glycerol 3-phosphate to form 1-acyl-sn-glycerol 3-phosphate (lysophosphatidic acid or LPA). Third, the enzyme 1-acyl-sn-glycerol-3-phosphate acyltransferase converts LPA into phosphatidic acid (PA or 1,2-diacyl-sn-glycerol 3-phosphate) by esterifying an acyl-group to the sn-2 position of the glycerol backbone. PA is then transferred to the inner mitochondrial membrane to continue cardiolipin synthesis. Fourth, magnesium-dependent phosphatidate cytidylyltransferase catalyzes the conversion of PA into CDP-diacylglycerol. Fifth, CDP-diacylglycerol--glycerol-3-phosphate 3-phosphatidyltransferase synthesizes phosphatidylglycerophosphate (PGP). Sixth, phosphatidylglycerophosphatase and protein-tyrosine phosphatase dephosphorylates PGP to form phosphatidylglycerol (PG). Last, cardiolipin synthase catalyzes the synthesis of cardiolipin by transferring a phosphatidyl group from a second CDP-diacylglycerol to PG. It requires a divalent metal cation cofactor.

Reactions among these elements
1. Cytidine triphosphate + PA(18:1(9Z)/16:0) => Pyrophosphate + CDP-DG(18:1(9Z)/16:0); catalysed by Phosphatidate cytidylyltransferase 2 (CDS2)
2. Dihydroxyacetone phosphate + NADH => Glycerol 3-phosphate + NAD; catalysed by Glycerol-3-phosphate dehydrogenase [NAD(+)], cytoplasmic (GPD1)
3. CDP-DG(18:1(9Z)/16:0) + Glycerol 3-phosphate => PGP(18:1(9Z)/16:0) + Cytidine monophosphate; catalysed by CDP-diacylglycerol--glycerol-3-phosphate 3-phosphatidyltransferase, mitochondrial (PGS1)
4. Oleoyl-CoA + Glycerol 3-phosphate => Coenzyme A + LysoPA(18:1(9Z)/0:0); catalysed by Glycerol-3-phosphate acyltransferase (GPAM), glycerol-3-phosphate acyltransferase

Proteins
Glycerol-3-phosphate dehydrogenase [NAD(+)], cytoplasmic (GPD1, P21695); 1-Acyl-sn-glycerol-3-phosphate acyltransferase epsilon (AGPAT5, Q9NUQ2); Phosphatidate cytidylyltransferase 2 (CDS2, O95674); CDP-diacylglycerol--glycerol-3-phosphate 3-phosphatidyltransferase, mitochondrial (PGS1, Q32NB8); Phosphatidylglycerophosphatase and protein-tyrosine phosphatase 1 (PTPMT1, Q8WUK0); Cardiolipin synthase (CRLS1, Q9UJA2); Glycerol-3-phosphate acyltransferase

Genes in the diagram
GPAM

Metabolites
CDP-DG(18:1(9Z)/16:0); Coenzyme A; Cytidine monophosphate; Cytidine triphosphate; Dihydroxyacetone phosphate; Glycerol 3-phosphate; Hydrogen Ion; LysoPA(18:1(9Z)/0:0); NAD; NADH; Oleoyl-CoA; PA(18:1(9Z)/16:0); PG(16:0/16:0); PGP(18:1(9Z)/16:0); Phosphate; Pyrophosphate; Water

References
PMID 16678169, PMID 21173190, PMID 22409430, PMID 16460752, PMID 24549054, PMID 7772607, PMID 14702039, PMID 17974005